PC (cumbof/muODE): D-sorbitol degradation I
Organism: an organism or community that the file does not name
3 reactions and 1 gene.

- ATP + D-Fructose -> H+ + ADP + D-fructose-6-phosphate in the cytosol. ATP:D-fructose 6-phosphotransferase (EC 2.7.1.1, 2.7.1.2), encoded by CP102288_1_376.
- ATP + D-Fructose -> H+ + ADP + 6-O-phosphonato-beta-D-fructofuranose in the cytosol. ATP:D-fructose 6-phosphotransferase (EC 2.7.1.1, 2.7.1.2), encoded by CP102288_1_376.
- ATP + FRUCTOSE -> H+ + ADP + 6-O-phosphonato-beta-D-fructofuranose in the cytosol. ATP:D-fructose 6-phosphotransferase (EC 2.7.1.1, 2.7.1.2), encoded by CP102288_1_376.